Cysteine and methionine metabolism in Nonlabens dokdonensis DSW-6
Subsystem of KBase model GCF_000332115.1, a genome-scale metabolic model of Nonlabens dokdonensis DSW-6. It holds 8 reactions and 10 genes.
The model file names no subsystems; reactions are grouped by the subsystem or pathway that their identifiers have in BiGG, VMH, KEGG or MetaCyc, so a group may be only a fragment of its pathway.

1. L-Cysteine hydrogen-sulfide-lyase (deaminating; pyruvate-forming) (rxn00566_c0), EC 4.1.99.1, 4.4.1.1, 4.4.1.28
   H2O + L-Cysteine <-> NH3 + Pyruvate + H+ + H2S  (cytosol)
   Genes: DDD_RS00635 and DDD_RS05315

2. S-Adenosyl-L-homocysteine hydrolase (rxn00141_c0), EC 3.3.1.1
   H2O + S-Adenosyl-homocysteine <-> Homocysteine + Adenosine  (cytosol)
   Genes: DDD_RS07175

3. 5-Methyltetrahydrofolate:L-homocysteine S-methyltransferase (rxn00693_c0), EC 2.1.1.13
   Homocysteine + 5-Methyltetrahydrofolate <-> L-Methionine + Tetrahydrofolate  (cytosol)
   Genes: DDD_RS08620 and DDD_RS08615

4. ATP:L-methionine S-adenosyltransferase (rxn00126_c0), EC 2.5.1.6
   H2O + ATP + L-Methionine -> Phosphate + PPi + S-Adenosyl-L-methionine + H+  (cytosol)
   Genes: DDD_RS08590

5. L-methionine:oxidized-thioredoxin S-oxidoreductase (rxn06077_c0), EC 1.8.4.13, 1.8.4.14
   H2O + L-Methionine + trdox <-> L-Methionine S-oxide + trdrd  (cytosol)
   Genes: DDD_RS13115 and DDD_RS02790 and DDD_RS14460

6. O-Acetyl-L-homoserine succinate-lyase (adding cysteine) (rxn02302_c0), EC 2.5.1.48
   L-Cysteine + O-Acetyl-L-homoserine <-> Acetate + H+ + Cystathionine  (cytosol)
   Genes: DDD_RS08055

7. Succinyl-CoA:L-homoserine O-succinyltransferase (rxn01304_c0), EC 2.3.1.46
   Succinyl-CoA + L-Homoserine -> CoA + O-Succinyl-L-homoserine  (cytosol)

8. O-Succinyl-L-homoserine succinate-lyase (deaminating; 2-oxobutanoate-forming) (rxn00740_c0), EC 2.5.1.48, 4.3.1.-
   H2O + O-Succinyl-L-homoserine -> NH3 + Succinate + H+ + 2-Oxobutyrate  (cytosol)
   Genes: DDD_RS08055